Cofactor and Prosthetic Group Biosynthesis in an organism or community that the file does not name (part 2 of 2)
Subsystem of iSDY_1059 (pascalaldo/bigg_models_data), a genome-scale metabolic model of an organism or community that the file does not name. It holds 220 reactions and 171 genes.
The model file names no subsystems; reactions are grouped by the subsystem or pathway that their identifiers have in BiGG, VMH, KEGG or MetaCyc, so a group may be only a fragment of its pathway.

106. 2-succinyl-5-enolpyruvyl-6-hydroxy-3-cyclohexene-1-carboxylate synthase (SEPHCHCS), EC 2.2.1.9
   2-Oxoglutarate + H+ + Isochorismate → 2-succinyl-5-enolpyruvyl-6-hydroxy-3-cyclohexene-1-carboxylate + CO2  (cytosol)
   Genes: SDY_2460

107. 2-succinyl-6-hydroxy-2,4-cyclohexadiene 1-carboxylate synthase (SHCHCS3), EC 4.2.99.20
   2-succinyl-5-enolpyruvyl-6-hydroxy-3-cyclohexene-1-carboxylate → 2-Succinyl-6-hydroxy-2,4-cyclohexadiene-1-carboxylate + Pyruvate  (cytosol)
   Genes: SDY_2459

108. O-succinylbenzoate-CoA synthase (SUCBZS), EC 4.2.1.113
   2-Succinyl-6-hydroxy-2,4-cyclohexadiene-1-carboxylate → H2O + o-Succinylbenzoate  (cytosol)
   Genes: SDY_2457

109. o-succinylbenzoate-CoA ligase (SUCBZL), EC 6.2.1.26
   ATP + Coenzyme A + o-Succinylbenzoate → AMP + Diphosphate + O-Succinylbenzoyl-CoA  (cytosol)
   Genes: SDY_2456

110. 1,4-dihydroxy-2-napthoyl-CoA synthase (DHNCOAS)
   H+ + O-Succinylbenzoyl-CoA → 1,4-dihydroxy-2-napthoyl-CoA + H2O  (cytosol)
   Genes: SDY_2458

111. 1,4-dihydroxy-2-napthoyl-CoA thioesterase (DHNCOAT)
   1,4-dihydroxy-2-napthoyl-CoA + H2O → Coenzyme A + 1,4-Dihydroxy-2-naphthoate + H+  (cytosol)
   Genes: SDY_0684

112. naphthoate synthase (NPHS), EC 4.1.3.36
   O-Succinylbenzoyl-CoA → Coenzyme A + 1,4-Dihydroxy-2-naphthoate  (cytosol)
   Genes: SDY_2458

113. 4-Hydroxy-L-threonine synthase (4HTHRS), EC 4.2.3, 4.2.3.1
   H2O + O-Phospho-4-hydroxy-L-threonine → 4-Hydroxy-L-threonine + Phosphate  (cytosol)
   Genes: SDY_0004

114. 4-Hydroxy-L-threonine kinase (4HTHRK), EC 2.7.1
   4-Hydroxy-L-threonine + ATP → ADP + H+ + O-Phospho-4-hydroxy-L-threonine  (cytosol)
   Genes: SDY_0003

115. 4-amino-2-methyl-5-phosphomethylpyrimidine synthetase (AMPMS2)
   5-amino-1-(5-phospho-D-ribosyl)imidazole + H2O + Nicotinamide adenine dinucleotide → 4-Amino-2-methyl-5-phosphomethylpyrimidine + 2 Formate + 3 H+ + Nicotinamide adenine dinucleotide - reduced  (cytosol)
   Genes: SDY_3732

116. phosphomethylpyrimidine kinase (PMPK), EC 2.7.4.7
   4-Amino-2-methyl-5-phosphomethylpyrimidine + ATP → 2-Methyl-4-amino-5-hydroxymethylpyrimidine diphosphate + ADP  (cytosol)
   Genes: SDY_2277

117. 2-Methyl-4-amino-5-hydroxymethylpyrimidine diphosphatase (2MAHMP)
   2-Methyl-4-amino-5-hydroxymethylpyrimidine diphosphate + H2O → 4-Amino-2-methyl-5-phosphomethylpyrimidine + H+ + Phosphate  (cytosol)
   Genes: SDY_0383 or SDY_2018

118. aspartate 1-decarboxylase (ASP1DC), EC 4.1.1.11, 4.1.1.15
   L-Aspartate + H+ → beta-Alanine + CO2  (cytosol)
   Genes: SDY_0041

119. pantothenate synthase (PANTS), EC 6.3.2.1
   beta-Alanine + ATP + (R)-Pantoate → AMP + H+ + (R)-Pantothenate + Diphosphate  (cytosol)
   Genes: SDY_0155

120. pantothenate kinase (PNTK), EC 2.7.1.33
   ATP + (R)-Pantothenate → D-4'-Phosphopantothenate + ADP + H+  (cytosol)
   Genes: SDY_3754

121. phosphopantothenate-cysteine ligase (PPNCL2), EC 6.3.2.5
   D-4'-Phosphopantothenate + CTP + L-Cysteine → N-((R)-4-Phosphopantothenoyl)-L-cysteine + CMP + H+ + Diphosphate  (cytosol)
   Genes: SDY_4069

122. phosphopantothenoylcysteine decarboxylase (PPCDC), EC 4.1.1.36
   N-((R)-4-Phosphopantothenoyl)-L-cysteine + H+ → CO2 + Pantetheine 4'-phosphate  (cytosol)
   Genes: SDY_4069

123. pantetheine-phosphate adenylyltransferase (PTPATi), EC 2.7.7.3
   ATP + H+ + Pantetheine 4'-phosphate → Dephospho-CoA + Diphosphate  (cytosol)
   Genes: SDY_4064

124. dephospho-CoA kinase (DPCOAK), EC 2.7.1.24
   ATP + Dephospho-CoA → ADP + Coenzyme A + H+  (cytosol)
   Genes: SDY_0133

125. L-aspartate oxidase (ASPO3)
   L-Aspartate + Ubiquinone-8 → H+ + Iminoaspartate + Ubiquinol-8  (cytosol)
   Genes: SDY_2815

126. quinolinate synthase (QULNS), EC 2.5.1.72
   Dihydroxyacetone phosphate + Iminoaspartate → 2 H2O + Phosphate + Quinolinate  (cytosol)
   Genes: SDY_0694

127. nicotinate-nucleotide diphosphorylase (carboxylating) (NNDPR), EC 2.4.2.19
   2 H+ + 5-Phospho-alpha-D-ribose 1-diphosphate + Quinolinate → CO2 + Nicotinate D-ribonucleotide + Diphosphate  (cytosol)
   Genes: SDY_0139

128. Nicotinate-nucleotide dimethylbenzimidazole phosphoribosyltransferase (NNDMBRT), EC 2.4.2.21
   5,6-Dimethylbenzimidazole + Nicotinate D-ribonucleotide → N1-(5-Phospho-alpha-D-ribosyl)-5,6-dimethylbenzimidazole + H+ + Nicotinate  (cytosol)
   Genes: SDY_2242

129. alpha-ribazole 5-phosphate phosphatase (RZ5PP), EC 3.1.3.73
   N1-(5-Phospho-alpha-D-ribosyl)-5,6-dimethylbenzimidazole + H2O → Phosphate + N1-(alpha-D-ribosyl)-5,6-dimethylbenzimidazole  (cytosol)
   Genes: cobC

130. Adenosylcobalamin 5'-phosphate synthase (ADOCBLS), EC 2.7.8.26
   Adenosine-GDP-cobinamide + N1-(alpha-D-ribosyl)-5,6-dimethylbenzimidazole → Adenosylcobalamin + GMP + H+  (cytosol)
   Genes: SDY_2241

131. cob(I)alamin adenosyltransferase (CBLAT), EC 2.5.1.17
   ATP + Cob(I)alamin + H+ ⇌ Adenosylcobalamin + Inorganic triphosphate  (cytosol)
   Genes: SDY_1340

132. Cobinamide adenyltransferase (CBIAT), EC 2.5.1.17
   ATP + Cobinamide + H+ ⇌ Adenosyl cobinamide + Inorganic triphosphate  (cytosol)
   Genes: SDY_1340

133. Adenosyl cobinamide kinase (ADOCBIK), EC 2.7.1.156
   Adenosyl cobinamide + ATP → Adenosyl cobinamide phosphate + ADP + H+  (cytosol)
   Genes: SDY_2240

134. Adenosyl cobinamide phosphate guanyltransferase (ACBIPGT), EC 2.7.7.62
   Adenosyl cobinamide phosphate + GTP + H+ → Adenosine-GDP-cobinamide + Diphosphate  (cytosol)
   Genes: SDY_2240

135. Adenosylcobalamin phosphate synthase (ADOCBLPS)
   N1-(5-Phospho-alpha-D-ribosyl)-5,6-dimethylbenzimidazole + Adenosine-GDP-cobinamide → Adenosylcobalamin-phosphate + GMP + H+  (cytosol)
   Genes: SDY_2241

136. Adenosylcobalamin phosphate phosphatase (ADOCBLPP)
   Adenosylcobalamin-phosphate [cytosol] + H2O [periplasm] → Adenosylcobalamin [cytosol] + Phosphate [periplasm]
   Genes: cobC

137. nicotinic acid mononucleotide pyrophosphorylase (NAMNPP), EC 6.3.4.21
   ATP + H2O + Nicotinate + 5-Phospho-alpha-D-ribose 1-diphosphate → ADP + Nicotinate D-ribonucleotide + Phosphate + Diphosphate  (cytosol)
   Genes: SDY_2326

138. L-aspartate oxidase (ASPO5), EC 1.5.99
   L-Aspartate + Fumarate → H+ + Iminoaspartate + Succinate  (cytosol)
   Genes: SDY_2815

139. L-aspartate oxidase (ASPO6), EC 1.4.3.16
   L-Aspartate + O2 → Hydrogen peroxide + H+ + Iminoaspartate  (cytosol)
   Genes: SDY_2815

140. Chorismate pyruvate lyase (CHRPL), EC 4.1.3.40
   chorismate → 4-Hydroxybenzoate + Pyruvate  (cytosol)
   Genes: SDY_4535

141. cyclic pyranopterin monophosphate synthase (CPMPS), EC 4.1.99.18
   GTP + H2O → cyclic pyranopterin monophosphate + Diphosphate  (cytosol)
   Genes: SDY_0825 and SDY_0823

142. 3,4-Dihydroxy-2-butanone-4-phosphate synthase (DB4PS), EC 4.1.99.12
   D-Ribulose 5-phosphate → 3,4-dihydroxy-2-butanone 4-phosphate + Formate + H+  (cytosol)
   Genes: SDY_3226

143. riboflavin synthase (RBFSa), EC 2.5.1.78, 2.5.1.9
   4-(1-D-Ribitylamino)-5-aminouracil + 3,4-dihydroxy-2-butanone 4-phosphate → 6,7-Dimethyl-8-(1-D-ribityl)lumazine + 2 H2O + Phosphate  (cytosol)
   Genes: SDY_1888

144. riboflavin synthase (RBFSb), EC 2.5.1.9
   2 6,7-Dimethyl-8-(1-D-ribityl)lumazine → 4-(1-D-Ribitylamino)-5-aminouracil + Riboflavin  (cytosol)
   Genes: SDY_0319

145. flavin reductase (FLVR), EC 1.5.1.30, 1.5.1.41
   H+ + Nicotinamide adenine dinucleotide phosphate - reduced + Riboflavin → Nicotinamide adenine dinucleotide phosphate + Reduced riboflavin  (cytosol)
   Genes: SDY_3901 or (SDY_2965 and SDY_2966)

146. flavin reductase (NAD) (FLVRx), EC 1.5.1.36, 1.5.1.41
   H+ + Nicotinamide adenine dinucleotide - reduced + Riboflavin → Nicotinamide adenine dinucleotide + Reduced riboflavin  (cytosol)
   Genes: SDY_3901

147. riboflavin kinase (RBFK), EC 2.7.1.26
   ATP + Riboflavin → ADP + FMN + H+  (cytosol)
   Genes: SDY_0047

148. FMN adenylyltransferase (FMNAT), EC 2.7.7.2
   ATP + FMN + H+ → Flavin adenine dinucleotide oxidized + Diphosphate  (cytosol)
   Genes: SDY_0047

149. FMN reductase (FMNRx), EC 1.5.1.-, 1.5.1.36, 1.5.1.39
   FMN + H+ + Nicotinamide adenine dinucleotide - reduced → Reduced FMN + Nicotinamide adenine dinucleotide  (cytosol)
   Genes: SDY_2319 or SDY_3901

150. FMN reductase (FMNRx2), EC 1.5.1.-, 1.5.1.38, 1.5.1.39
   FMN + H+ + Nicotinamide adenine dinucleotide phosphate - reduced → Reduced FMN + Nicotinamide adenine dinucleotide phosphate  (cytosol)
   Genes: SDY_3901 or SDY_2319 or (SDY_2965 and SDY_2966)

151. 2,3-dihydroxybenzoylserine hydrolase (DHBSH)
   2,3-dihydroxybenzoylserine + H2O → 2,3-Dihydroxybenzoate + L-Serine  (cytosol)

152. 2,3-dihydro-2,3-dihydroxybenzoate dehydrogenase (DHBD), EC 1.3.1.28
   2,3-Dihydro-2,3-dihydroxybenzoate + Nicotinamide adenine dinucleotide ⇌ 2,3-Dihydroxybenzoate + H+ + Nicotinamide adenine dinucleotide - reduced  (cytosol)
   Genes: SDY_0527

153. 2,3-dihydroxybenzoate adenylate synthase (DHBS), EC 2.7.7.58
   2,3-Dihydroxybenzoate + ATP + H+ → (2,3-Dihydroxybenzoyl)adenylate + Diphosphate  (cytosol)
   Genes: SDY_0525

154. enterochelin synthase (ENTCS)
   3 (2,3-Dihydroxybenzoyl)adenylate + 3 L-seryl-AMP → 6 AMP + Enterochelin + 9 H+  (cytosol)
   Genes: SDY_0511

155. (L-seryl)adenylate synthase (SERASr)
   ATP + H+ + L-Serine ⇌ Diphosphate + L-seryl-AMP  (cytosol)
   Genes: SDY_0515

156. Erythrose 4-phosphate dehydrogenase (E4PD), EC 1.2.1.72
   D-Erythrose 4-phosphate + H2O + Nicotinamide adenine dinucleotide ⇌ 4-Phospho-D-erythronate + 2 H+ + Nicotinamide adenine dinucleotide - reduced  (cytosol)
   Genes: SDY_3155 or SDY_1488

157. Erythronate 4-phosphate (4per) dehydrogenase (PERD), EC 1.1.1.290
   4-Phospho-D-erythronate + Nicotinamide adenine dinucleotide ⇌ H+ + Nicotinamide adenine dinucleotide - reduced + 2-Oxo-3-hydroxy-4-phosphobutanoate  (cytosol)
   Genes: SDY_2519

158. FAD reductase (FADRx), EC 1.5.1.36, 1.5.1.37, 1.5.1.45
   Flavin adenine dinucleotide oxidized + H+ + Nicotinamide adenine dinucleotide - reduced → Flavin adenine dinucleotide reduced + Nicotinamide adenine dinucleotide  (cytosol)
   Genes: SDY_3901

159. FAD reductase (FADRx2), EC 1.5.1.30, 1.5.1.45
   Flavin adenine dinucleotide oxidized + H+ + Nicotinamide adenine dinucleotide phosphate - reduced → Flavin adenine dinucleotide reduced + Nicotinamide adenine dinucleotide phosphate  (cytosol)
   Genes: SDY_2965 and SDY_2966

160. GDP diphosphokinase (GDPDPK), EC 2.7.6.5
   ATP + GDP → AMP + H+ + Guanosine 3',5'-bis(diphosphate)  (cytosol)
   Genes: SDY_3001 or SDY_4082

161. guanosine-3',5'-bis(diphosphate) 3'-diphosphatase (PPGPPDP), EC 3.1.7.2
   H2O + Guanosine 3',5'-bis(diphosphate) → GDP + Diphosphate  (cytosol)
   Genes: SDY_4082

162. glutathione hydralase (periplasmic) (GTHRDHpp), EC 3.4.19, 3.4.19.13
   Reduced glutathione + H2O → Cys-Gly + L-Glutamate  (periplasm)
   Genes: SDY_3595

163. GTP cyclohydrolase I (GTPCI), EC 3.5.4.16
   GTP + H2O → 2-Amino-4-hydroxy-6-(erythro-1,2,3-trihydroxypropyl)dihydropteridine triphosphate + Formate + H+  (cytosol)
   Genes: SDY_2127

164. 6-carboxy-5,6,7,8-tetrahydropterin synthase (CPH4S), EC 4.1.2.50
   2-Amino-4-hydroxy-6-(erythro-1,2,3-trihydroxypropyl)dihydropteridine triphosphate + H2O → Acetaldehyde + 6-carboxy-5,6,7,8-tetrahydropterin + H+ + Inorganic triphosphate  (cytosol)
   Genes: SDY_2967

165. 7-deaza-7-carboxyguanine synthase (CDGS), EC 4.3.99.3
   6-carboxy-5,6,7,8-tetrahydropterin + H+ → 7-deaza-7-carboxyguanine + Ammonium  (cytosol)

166. 7-cyano-7-carbaguanine synthase (CCGS), EC 6.3.4.20
   ATP + 7-deaza-7-carboxyguanine + Ammonium → ADP + H2O + H+ + Phosphate + 7-cyano-7-carbaguanine  (cytosol)
   Genes: SDY_0286

167. 7-cyano-7-deazaguanine reductase (CDGR), EC 1.7.1.13
   3 H+ + 2 Nicotinamide adenine dinucleotide phosphate - reduced + 7-cyano-7-carbaguanine → 2 Nicotinamide adenine dinucleotide phosphate + 7-aminomethyl-7-deazaguanine  (cytosol)
   Genes: SDY_3011

168. dihydroneopterin triphosphate 2'-epimerase (DHPTPE), EC 5.1.99.
   2-Amino-4-hydroxy-6-(erythro-1,2,3-trihydroxypropyl)dihydropteridine triphosphate ⇌ dihydromonapterin-triphosphate  (cytosol)
   Genes: SDY_2500

169. Dihydroneopterin triphosphate pyrophosphatase (DNTPPA), EC 3.6.1.67
   2-Amino-4-hydroxy-6-(erythro-1,2,3-trihydroxypropyl)dihydropteridine triphosphate + H2O → Dihydroneopterin monophosphate + H+ + Diphosphate  (cytosol)
   Genes: SDY_0129 or SDY_1152

170. Dihydroneopterin monophosphate dephosphorylase (DNMPPA), EC 3.6.1, 3.6.1.-
   Dihydroneopterin monophosphate + H2O → Dihydroneopterin + Phosphate  (cytosol)

171. dihydroneopterin aldolase reversible (DHNPA2r), EC 4.1.2.25
   Dihydroneopterin ⇌ 6-hydroxymethyl dihydropterin + Glycolaldehyde  (cytosol)
   Genes: SDY_3241

172. 6-hydroxymethyl-dihydropterin pyrophosphokinase (HPPK2), EC 2.7.6.3
   6-hydroxymethyl dihydropterin + ATP → 6-hydroxymethyl-dihydropterin pyrophosphate + AMP + H+  (cytosol)
   Genes: SDY_0158

173. Dihydroneopterin epimerase (DHNPTE)
   Dihydroneopterin ⇌ Dihydromonapterin  (cytosol)
   Genes: SDY_3241

174. Dihydromonapterin reductase (DHMPTR)
   Dihydromonapterin + H+ + Nicotinamide adenine dinucleotide phosphate - reduced → Nicotinamide adenine dinucleotide phosphate + Tetrahydromonapterin  (cytosol)
   Genes: SDY_1547

175. GTP cyclohydrolase II (25drapp) (GTPCII2), EC 3.5.4.25
   GTP + 3 H2O → 2,5-Diamino-6-(ribosylamino)-4-(3H)-pyrimidinone 5'-phosphate + Formate + 2 H+ + Diphosphate  (cytosol)
   Genes: SDY_1353

176. diaminohydroxyphosphoribosylaminopryrimidine deaminase (25drapp) (DHPPDA2), EC 3.5.4.26
   2,5-Diamino-6-(ribosylamino)-4-(3H)-pyrimidinone 5'-phosphate + H2O + H+ → 5-Amino-6-(5'-phosphoribosylamino)uracil + Ammonium  (cytosol)
   Genes: SDY_0320

177. 5-amino-6-(5-phosphoribosylamino)uracil reductase (APRAUR), EC 1.1.1.193
   5-Amino-6-(5'-phosphoribosylamino)uracil + H+ + Nicotinamide adenine dinucleotide phosphate - reduced → 5-Amino-6-(5'-phosphoribitylamino)uracil + Nicotinamide adenine dinucleotide phosphate  (cytosol)
   Genes: SDY_0320

178. pyrimidine phosphatase (PMDPHT), EC 3.1.3.-, 3.1.3.104
   5-Amino-6-(5'-phosphoribitylamino)uracil + H2O → 4-(1-D-Ribitylamino)-5-aminouracil + Phosphate  (cytosol)

179. GTP diphosphokinase (GTPDPK), EC 2.7.6.5
   ATP + GTP → AMP + Guanosine 3'-diphosphate 5'-triphosphate + H+  (cytosol)
   Genes: SDY_3001

180. guanosine 3'-diphosphate 5'-triphosphate 3'-diphosphatase (GDPTPDP), EC 3.1.7.2
   Guanosine 3'-diphosphate 5'-triphosphate + H2O → GTP + Diphosphate  (cytosol)
   Genes: SDY_4082

181. guanosine-5'-triphosphate,3'-diphosphate diphosphatase (GTPDPDP), EC 3.6.1.11, 3.6.1.40
   Guanosine 3'-diphosphate 5'-triphosphate + H2O → H+ + Phosphate + Guanosine 3',5'-bis(diphosphate)  (cytosol)
   Genes: SDY_3970

182. hydroxyethylthiazole kinase (HETZK), EC 2.7.1.50
   4-Methyl-5-(2-hydroxyethyl)-thiazole + ATP → 4-Methyl-5-(2-phosphoethyl)-thiazole + ADP + H+  (cytosol)
   Genes: SDY_2278

183. hydroxymethylpyrimidine kinase (ATP) (HMPK1), EC 2.7.1.49
   4-Amino-5-hydroxymethyl-2-methylpyrimidine + ATP → 4-Amino-2-methyl-5-phosphomethylpyrimidine + ADP + H+  (cytosol)
   Genes: SDY_2277 or SDY_2615

184. isochorismate synthase (ICHORS), EC 5.4.4.2
   chorismate ⇌ Isochorismate  (cytosol)
   Genes: SDY_2461

185. isochorismatase (ICHORT), EC 3.3.2.1
   H2O + Isochorismate → 2,3-Dihydro-2,3-dihydroxybenzoate + Pyruvate  (cytosol)
   Genes: SDY_0526

186. Lipoate-ATP adenylate transferase (LIPATPT), EC 2.7.7.63, 6.3.1.20
   ATP + Lipoate → lipoyl-AMP + Diphosphate  (cytosol)
   Genes: SDY_4647

187. Lipoyl-adenylate protein ligase (LIPAMPL)
   lipoyl-AMP → AMP + lipoate (protein bound)  (cytosol)
   Genes: SDY_4647

188. Lipoyl(octanoyl) transferase (LIPOCT)
   H+ + Octanoyl-ACP (n-C8:0ACP) → acyl carrier protein + octanoate (protein bound)  (cytosol)
   Genes: SDY_0552

189. Malonyl-CoA methyltransferase (MALCOAMT)
   S-Adenosyl-L-methionine + Malonyl-CoA → S-Adenosyl-L-homocysteine + malonyl-CoA methyl ester  (cytosol)
   Genes: SDY_0829

190. 3-Oxo-glutaryl-[ACP] methyl ester synthase (OGMEACPS)
   H+ + Malonyl-[acyl-carrier protein] + malonyl-CoA methyl ester → CO2 + Coenzyme A + 3-Oxo-glutaryl-[acyl-carrier protein] methyl ester  (cytosol)
   Genes: SDY_2059

191. 3-Oxo-glutaryl-[ACP] methyl ester reductase (OGMEACPR)
   H+ + Nicotinamide adenine dinucleotide phosphate - reduced + 3-Oxo-glutaryl-[acyl-carrier protein] methyl ester → 3-Hydroxyglutaryl-[acyl-carrier protein] methyl ester + Nicotinamide adenine dinucleotide phosphate  (cytosol)
   Genes: SDY_2057

192. 3-Oxo-glutaryl-[ACP] methyl ester dehydratase (OGMEACPD), EC 4.2.1.59
   3-Hydroxyglutaryl-[acyl-carrier protein] methyl ester → Enoylglutaryl-[acyl-carrier protein] methyl ester + H2O  (cytosol)
   Genes: SDY_0196

193. Enoylglutaryl-[ACP] methyl ester reductase (EGMEACPR), EC 1.3.1.10
   Enoylglutaryl-[acyl-carrier protein] methyl ester + H+ + Nicotinamide adenine dinucleotide phosphate - reduced → Glutaryl-[acyl-carrier protein] methyl ester + Nicotinamide adenine dinucleotide phosphate  (cytosol)
   Genes: SDY_1368

194. 3-Oxo-pimeloyl-[ACP] methyl ester synthase (OPMEACPS)
   Glutaryl-[acyl-carrier protein] methyl ester + H+ + Malonyl-[acyl-carrier protein] → acyl carrier protein + CO2 + 3-Oxo-pimeloyl-[acyl-carrier protein] methyl ester  (cytosol)
   Genes: SDY_2522

195. 3-Oxo-pimeloyl-[ACP] methyl ester reductase (OPMEACPR)
   H+ + Nicotinamide adenine dinucleotide phosphate - reduced + 3-Oxo-pimeloyl-[acyl-carrier protein] methyl ester → 3-Hydroxypimeloyl-[acyl-carrier protein] methyl ester + Nicotinamide adenine dinucleotide phosphate  (cytosol)
   Genes: SDY_2057

196. 3-Oxo-pimeloyl-[ACP] methyl ester dehydratase (OPMEACPD), EC 4.2.1.59
   3-Hydroxypimeloyl-[acyl-carrier protein] methyl ester → Enoylpimeloyl-[acyl-carrier protein] methyl ester + H2O  (cytosol)
   Genes: SDY_0196

197. Enoylpimeloyl-[ACP] methyl ester reductase (EPMEACPR), EC 1.3.1.10
   Enoylpimeloyl-[acyl-carrier protein] methyl ester + H+ + Nicotinamide adenine dinucleotide phosphate - reduced → Nicotinamide adenine dinucleotide phosphate + Pimeloyl-[acyl-carrier protein] methyl ester  (cytosol)
   Genes: SDY_1368

198. Pimeloyl-[ACP] methyl ester esterase (PMEACPE), EC 3.1.1.85
   H2O + Pimeloyl-[acyl-carrier protein] methyl ester → Methanol + Pimeloyl-[acyl-carrier protein]  (cytosol)
   Genes: SDY_3663

199. 3-methyl-2-oxobutanoate hydroxymethyltransferase (MOHMT), EC 2.1.2.11
   3-Methyl-2-oxobutanoate + H2O + 5,10-Methylenetetrahydrofolate → 2-Dehydropantoate + 5,6,7,8-Tetrahydrofolate  (cytosol)
   Genes: SDY_0154

200. 2-dehydropantoate 2-reductase (DPR), EC 1.1.1.169
   2-Dehydropantoate + H+ + Nicotinamide adenine dinucleotide phosphate - reduced → Nicotinamide adenine dinucleotide phosphate + (R)-Pantoate  (cytosol)
   Genes: SDY_0305 or SDY_3974

201. NAD diphosphatase (NADDP), EC 3.6.1.22, 3.6.1.9
   H2O + Nicotinamide adenine dinucleotide → AMP + 2 H+ + NMN  (cytosol)
   Genes: SDY_3730 or SDY_2608

202. nicotinamide-nucleotide adenylyltransferase (NMNAT), EC 2.7.7.1, 2.7.7.18
   ATP + H+ + NMN → Nicotinamide adenine dinucleotide + Diphosphate  (cytosol)
   Genes: SDY_4651 or SDY_0561

203. nicotinamide-nucleotide amidase (NMNDA), EC 3.5.1.42
   H2O + NMN → Ammonium + Nicotinate D-ribonucleotide  (cytosol)

204. NMN nucleosidase (NMNN), EC 3.2.2.14
   H2O + NMN → H+ + Nicotinamide + alpha-D-Ribose 5-phosphate  (cytosol)

205. nicotinamidase (NNAM), EC 3.5.1.19
   H2O + Nicotinamide → Nicotinate + Ammonium  (cytosol)
   Genes: SDY_1505

206. NAD kinase (NADK), EC 2.7.1.23
   ATP + Nicotinamide adenine dinucleotide → ADP + H+ + Nicotinamide adenine dinucleotide phosphate  (cytosol)
   Genes: SDY_2788

207. NAD nucleosidase (NADN), EC 3.2.2.5, 3.2.2.6, 3.5.1.-
   H2O + Nicotinamide adenine dinucleotide → ADPribose + H+ + Nicotinamide  (cytosol)

208. NADP phosphatase (NADPPPS), EC 3.1.3.-, 3.1.3.1, 3.1.3.2
   H2O + Nicotinamide adenine dinucleotide phosphate → Nicotinamide adenine dinucleotide + Phosphate  (cytosol)

209. NAD synthase (nh3) (NADS1), EC 6.3.1.5, 6.3.5.1
   ATP + Deamino-NAD+ + Ammonium → AMP + H+ + Nicotinamide adenine dinucleotide + Diphosphate  (cytosol)
   Genes: SDY_1540

210. Octanoate non-lipoylated apo domain ligase (OCTNLL)
   ATP + H+ + octanoate (n-C8:0) → AMP + octanoate (protein bound) + Diphosphate  (cytosol)
   Genes: SDY_4647

211. pyridoxine kinase (PYDXNK), EC 2.7.1.35
   ATP + Pyridoxine → ADP + H+ + Pyridoxine 5'-phosphate  (cytosol)
   Genes: SDY_2615

212. S-Formylglutathione hydralase (SFGTHi), EC 3.1.2.12
   S-Formylglutathione + H2O → Formate + Reduced glutathione + H+  (cytosol)
   Genes: SDY_2112

213. thiamine kinase (TMK), EC 2.7.1.89
   ATP + Thiamin → ADP + H+ + Thiamin monophosphate  (cytosol)
   Genes: SDY_2044

214. tyrosine lyase (TYRL), EC 4.1.99.19
   S-Adenosyl-L-methionine + Nicotinamide adenine dinucleotide phosphate - reduced + L-Tyrosine → p-Cresol + 5'-Deoxyadenosine + dehydroglycine + H+ + L-Methionine + Nicotinamide adenine dinucleotide phosphate  (cytosol)
   Genes: SDY_3736

215. Biotin sulfoxide reductase (BSORx)
   d-biotin d-sulfoxide + H+ + Nicotinamide adenine dinucleotide - reduced → Biotin + H2O + Nicotinamide adenine dinucleotide  (cytosol)
   Genes: SDY_4352

216. nmn hydrolysis (NMNR), EC 3.1.3.-, 3.1.3.5
   H2O + NMN → Phosphate + N-Ribosylnicotinamide  (extracellular space)
   Genes: SDY_2967

217. ribosylnicotinamide kinase (RNMK), EC 2.7.1.22
   ATP + N-Ribosylnicotinamide → ADP + H+ + NMN  (cytosol)
   Genes: SDY_4651

218. Biotin sulfoxide reductase (BSORy), EC 1.-.-.-
   d-biotin d-sulfoxide + H+ + Nicotinamide adenine dinucleotide phosphate - reduced → Biotin + H2O + Nicotinamide adenine dinucleotide phosphate  (cytosol)
   Genes: SDY_4352

219. S-adenosylmethione:2-demethylmenaquinone methyltransferase (AMMQT8_2)
   2-Demethylmenaquinone 8 + S-Adenosyl-L-methionine → S-Adenosyl-L-homocysteine + H+ + Menaquinone 8  (cytosol)
   Genes: SDY_3910

220. L-aspartate oxidase (ASPO4)
   L-Aspartate + Menaquinone 8 → H+ + Iminoaspartate + Menaquinol 8  (cytosol)
   Genes: SDY_2815